Purine and Pyrimidine Biosynthesis in Escherichia coli (genome 562.58213)
Subsystem of BiGGr 562_58213, a genome-scale metabolic model of Escherichia coli (genome 562.58213). It holds 26 reactions and 21 genes.
The model file names no subsystems; reactions are grouped by the subsystem or pathway that their identifiers have in BiGG, VMH, KEGG or MetaCyc, so a group may be only a fragment of its pathway.

- (S)-dihydroorotate + H2O ⇌ N-carbamoyl-L-aspartate(2-) + hydron in the cytosol. dihydroorotase (EC 3.5.2.3), encoded by KAMOBLFA_02638.
- hydron + orotidine 5'-phosphate(3-) → CO2 + uridine 5'-monophosphate(2-) in the cytosol. orotidine-5'-phosphate decarboxylase (EC 4.1.1.23), encoded by KAMOBLFA_02393.
- guanosine 5'-monophosphate(2-) + 2 hydron + NADPH(4-) → IMP(2-) + NADP(3-) + ammonium in the cytosol. GMP reductase (EC 1.7.1.7), encoded by KAMOBLFA_03583.
- H2O + IMP(2-) ⇌ 5-formamido-1-(5-phospho-D-ribosyl)imidazole-4-carboxamide(2-) in the cytosol. IMP cyclohydrolase (EC 2.1.2.3, 3.5.4.10), encoded by KAMOBLFA_04164.
- (6R)-10-formyltetrahydrofolate(2-) + 5-amino-1-(5-phospho-D-ribosyl)imidazole-4-carboxamide(2-) ⇌ 5-formamido-1-(5-phospho-D-ribosyl)imidazole-4-carboxamide(2-) + (6S)-5,6,7,8-tetrahydrofolate(2-) in the cytosol. phosphoribosylaminoimidazolecarboxamide formyltransferase (EC 2.1.2.3), encoded by KAMOBLFA_04164.
- (6R)-10-formyltetrahydrofolate(2-) + N(1)-(5-phospho-beta-D-ribosyl)glycinamide(1-) ⇌ N(2)-formyl-N(1)-(5-phospho-beta-D-ribosyl)glycinamide(2-) + hydron + (6S)-5,6,7,8-tetrahydrofolate(2-) in the cytosol. phosphoribosylglycinamide formyltransferase (EC 2.1.2.2), encoded by KAMOBLFA_01262.
- ATP(4-) + N(2)-formyl-N(1)-(5-phospho-beta-D-ribosyl)glycinamide(2-) + L-glutamine + H2O → ADP(3-) + 2-formamido-N(1)-(5-O-phosphonato-beta-D-ribosyl)acetamidine + L-glutamate(1-) + hydron + phosphate in the cytosol. phosphoribosylformylglycinamidine synthase (EC 6.3.5.3), encoded by KAMOBLFA_01207.
- ATP(4-) + glycine + 5-phospho-beta-D-ribosylaminium(1-) ⇌ ADP(3-) + N(1)-(5-phospho-beta-D-ribosyl)glycinamide(1-) + hydron + phosphate in the cytosol. phosphoribosylglycinamide synthase (EC 6.3.4.13), encoded by KAMOBLFA_04165.
- ATP(4-) + formate + N(1)-(5-phospho-beta-D-ribosyl)glycinamide(1-) → ADP(3-) + N(2)-formyl-N(1)-(5-phospho-beta-D-ribosyl)glycinamide(2-) + hydron + phosphate in the cytosol. GAR transformylase-T (EC 2.1.2, 2.1.2.-), encoded by KAMOBLFA_01937.
- H2O + IMP(2-) + NAD(1-) → hydron + NADH(2-) + 5'-xanthylate(2-) in the cytosol. IMP dehydrogenase (EC 1.1.1.205), encoded by KAMOBLFA_01253.
- ATP(4-) + L-glutamine + H2O + 5'-xanthylate(2-) → adenosine 5'-monophosphate(2-) + L-glutamate(1-) + guanosine 5'-monophosphate(2-) + 2 hydron + diphosphate(3-) in the cytosol. GMP synthase (EC 6.3.5.2), encoded by KAMOBLFA_01254.
- N(6)-(1,2-dicarboxylatoethyl)-AMP(4-) ⇌ adenosine 5'-monophosphate(2-) + fumarate(2-) in the cytosol. adenylsuccinate lyase (EC 4.3.2.2), encoded by KAMOBLFA_02570.
- SAICAR(4-) ⇌ 5-amino-1-(5-phospho-D-ribosyl)imidazole-4-carboxamide(2-) + fumarate(2-) in the cytosol. adenylosuccinate lyase (EC 4.3.2.2), encoded by KAMOBLFA_02570.
- (S)-dihydroorotate + fumarate(2-) → orotate + succinate(2-) in the cytosol. Fumarate dependent DHORD (EC 1.3.98.1), no gene assigned.
- orotidine 5'-phosphate(3-) + diphosphate(3-) ⇌ orotate + 5-O-phosphonato-alpha-D-ribofuranosyl diphosphate(5-) in the cytosol. orotate phosphoribosyltransferase (EC 2.4.2.10), encoded by KAMOBLFA_00067.
- L-glutamine + H2O + 5-O-phosphonato-alpha-D-ribofuranosyl diphosphate(5-) → L-glutamate(1-) + diphosphate(3-) + 5-phospho-beta-D-ribosylaminium(1-) in the cytosol. glutamine phosphoribosyldiphosphate amidotransferase (EC 2.4.2.14), encoded by KAMOBLFA_01413.
- ATP(4-) + ammonium + 5'-xanthylate(2-) → adenosine 5'-monophosphate(2-) + guanosine 5'-monophosphate(2-) + 2 hydron + diphosphate(3-) in the cytosol. GMP synthase (EC 6.3.5.2), encoded by KAMOBLFA_01254.
- L-aspartate(1-) + GTP(4-) + IMP(2-) → N(6)-(1,2-dicarboxylatoethyl)-AMP(4-) + GDP(3-) + 2 hydron + phosphate in the cytosol. adenylosuccinate synthase (EC 6.3.4.4), encoded by KAMOBLFA_03924.
- (S)-dihydroorotate + menaquinone-8 → menaquinol-8 + orotate in the cytosol. dihydroorotic acid (menaquinone-8), encoded by KAMOBLFA_02802.
- 5-amino-1-(5-phosphonato-D-ribosyl)imidazole-4-carboxylate ⇌ 5-carboxylatoamino-1-(5-O-phosphonato-D-ribosyl)imidazole(3-) in the cytosol. phosphoribosylaminoimidazole carboxylase (mutase rxn) (EC 5.4.99.18), encoded by KAMOBLFA_03188.
- (S)-dihydroorotate + ubiquinone-8 → orotate + ubiquinol-8 in the cytosol. dihydoorotic acid dehydrogenase (quinone8), encoded by KAMOBLFA_02802.
- ATP(4-) + L-glutamine + H2O + UTP(4-) → ADP(3-) + CTP(4-) + L-glutamate(1-) + 2 hydron + phosphate in the cytosol. CTP synthase (glutamine) (EC 6.3.4.2), encoded by KAMOBLFA_00981.
- 5-amino-1-(5-phosphonato-D-ribosyl)imidazole-4-carboxylate + L-aspartate(1-) + ATP(4-) → SAICAR(4-) + ADP(3-) + hydron + phosphate in the cytosol. phosphoribosylaminoimidazolesuccinocarboxamide synthase (EC 6.3.2.6), encoded by KAMOBLFA_01275.
- D-ribofuranose 5-phosphate(2-) + uracil ⇌ H2O + pseudouridine 5'-phosphate(2-) in the cytosol. yUMP synthetase, encoded by KAMOBLFA_01559.
- ATP(4-) + pseudouridine → ADP(3-) + hydron + pseudouridine 5'-phosphate(2-) in the cytosol. pseudouridine kinase, encoded by KAMOBLFA_01558.
- N(epsilon)-(5'-guanylyl)-N(alpha)-acetyl-L-lysine methyl ester(1-) + H2O → guanosine 5'-monophosphate(2-) + N(alpha)-acetyl-L-lysine methyl ester(1+) in the cytosol. Purine Nucleoside Phorphoramidase, encoded by KAMOBLFA_02598.

Genes: KAMOBLFA_02638, KAMOBLFA_02393, KAMOBLFA_02802, KAMOBLFA_00067, KAMOBLFA_04164, KAMOBLFA_01253, KAMOBLFA_03188, KAMOBLFA_02570, KAMOBLFA_00981, KAMOBLFA_03924, KAMOBLFA_01254, KAMOBLFA_01937, KAMOBLFA_01413, KAMOBLFA_03583, KAMOBLFA_01262, KAMOBLFA_04165, KAMOBLFA_01207, KAMOBLFA_01275, KAMOBLFA_01559, KAMOBLFA_01558, KAMOBLFA_02598